Alternate Carbon Metabolism in Arthrobacter crystallopoietes BAB 32
Subsystem of EMBL GEMs Arthrobacter crystallopoietes BAB 32, a genome-scale metabolic model of Arthrobacter crystallopoietes BAB 32. It holds 85 reactions and 76 genes.
The model file names no subsystems; reactions are grouped by the subsystem or pathway that their identifiers have in BiGG, VMH, KEGG or MetaCyc, so a group may be only a fragment of its pathway.

- (S)-Propane-1,2-diol [extracellular space] <=> (S)-Propane-1,2-diol [cytosol]. S-Propane-1,2-diol facilitated transport, no gene assigned.
- H+ + L-Lactaldehyde + NADH <=> (S)-Propane-1,2-diol + NAD+ in the cytosol. Lacaldehyde reductase (S-propane-1,2-diol forming) (EC 1.1.1.77), encoded by WP_081608401.1.
- H2O + 2-Hydroxyhepta-2-4-dienedioate => 2,4-Dihydroxyhept-2-enedioate in the cytosol. 2hh24dd hydratase, encoded by WP_005271941.1.
- 2,4-Dihydroxyhept-2-enedioate => Pyruvate + Succinic semialdehyde in the cytosol. 2,4-dihydroxyhept-2-ene-1,7-dioic acid aldolase (EC 4.1.2.52), encoded by WP_005271939.1.
- Methylisocitrate <=> Pyruvate + Succinate in the cytosol. Methylisocitrate lyase (EC 4.1.3.30), encoded by WP_005272003.1.
- Propanoyl-CoA + Succinate => Propionate (n-C3:0) + Succinyl-CoA in the cytosol. Propanoyl-CoA: succinate CoA-transferase (EC 2.8.3.1), encoded by WP_005268496.1.
- ADP + Propanoyl phosphate <=> ATP + Propionate (n-C3:0) in the cytosol. Propionate kinase (EC 2.7.2.15), encoded by WP_005272319.1.
- 5-Dehydro-D-gluconate + H+ + NADPH <=> D-Gluconate + NADP+ in the cytosol. 5-dehydro-D-gluconate reductase (EC 1.1.1.69), encoded by WP_005268725.1.
- ATP + D-Gluconate => 6-Phospho-D-gluconate + ADP + H+ in the cytosol. Gluconokinase (EC 2.7.1.12), encoded by WP_005268308.1 or WP_005268727.1.
- N-Acetylneuraminate => N-Acetyl-D-mannosamine + Pyruvate in the cytosol. N-Acetylneuraminate lyase (EC 4.1.3.3), encoded by WP_005266161.1.
- N-Acetyl-D-mannosamine + ATP => N-Acetyl-D-mannosamine 6-phosphate + ADP + H+ in the cytosol. N-acetyl-D-mannosamine kinase (EC 2.7.1.60), no gene assigned.
- N-Acetyl-D-mannosamine 6-phosphate <=> N-Acetyl-D-glucosamine 6-phosphate in the cytosol. N-acetylmannosamine 6-phosphate epimerase (EC 5.1.3.9), no gene assigned.
- N-Acetyl-D-glucosamine 6-phosphate + H2O => Acetate + D-Glucosamine 6-phosphate in the cytosol. N-acetylglucosamine-6-phosphate deacetylase (EC 3.5.1.25), encoded by WP_043846564.1.
- Methanol + NAD+ <=> Formaldehyde + H+ + NADH in the cytosol. Alcohol dehydrogenase (methanol) (EC 1.1.1.244), encoded by WP_005266948.1.
- D-Glyceraldehyde + H+ + NADH <=> Glycerol + NAD+ in the cytosol. Alcohol dehydrogenase (glycerol) (EC 1.1.1.72), encoded by WP_005266084.1.
- ATP + Glycerol => ADP + Glycerol 3-phosphate + H+ in the cytosol. Glycerol kinase (EC 2.7.1.30), encoded by WP_005271764.1.
- Glycerol 3-phosphate + H2O => Glycerol + Phosphate in the cytosol. Glycerol-3-phosphatase (EC 3.1.3.21), encoded by WP_043845494.1.
- NAD+ + Butanol <=> Butanal + H+ + NADH in the cytosol. Alcohol dehydrogenase (butanol) (EC 1.1.1, 1.1.1.-), encoded by WP_005266084.1.
- Butanal + H2O + NAD+ => Butyrate (n-C4:0) + 2 H+ + NADH in the cytosol. Aldehyde dehydrogenase (butanal, NAD), encoded by WP_005271718.1.
- H2O + NAD+ + Phenylacetaldehyde <=> 2 H+ + NADH + Phenylacetic acid in the cytosol. Aldehyde dehydrogenase (phenylacetaldehyde, NAD) (EC 1.2.1.5), encoded by WP_081608586.1.
- ATP + CoA + Phenylacetic acid => AMP + Phenylacetyl-CoA + Diphosphate in the cytosol. Phenylacetate-CoA ligase (EC 6.2.1.30), encoded by WP_005268685.1.
- H+ + NADPH + O2 + Phenylacetyl-CoA => H2O + NADP+ + Ring 1,2-epoxyphenylacetyl-CoA in the cytosol. Ring 1,2-phenylacetyl-CoA epoxidase (NADPH), encoded by WP_005268689.1 and WP_005268690.1 and WP_005268691.1 and WP_005268692.1 and WP_005268693.1.
- Ring 1,2-epoxyphenylacetyl-CoA <=> 2-oxepin-2(3H)-ylideneacetyl-CoA in the cytosol. Ring 1,2-epoxyphenylacetyl-CoA isomerase (oxepin-CoA forming), encoded by WP_043846290.1.
- 2-oxepin-2(3H)-ylideneacetyl-CoA + 2 H2O + NADP+ => 3-oxo-5,6-dehydrosuberyl-CoA + 2 H+ + NADPH in the cytosol. Oxepin-CoA hydrolase/ 3-oxo-5,6-dehydrosuberyl-CoA semialdehyde dehydrogenase (NADP+), encoded by WP_005268682.1.
- 3-oxo-5,6-dehydrosuberyl-CoA + CoA => 2,3-dehydroadipyl-CoA + Acetyl-CoA in the cytosol. 3-oxo-5,6-dehydrosuberyl-CoA thiolase (EC 2.3.1.223), encoded by WP_005268676.1 and WP_043846290.1.
- 2,3-dehydroadipyl-CoA + H2O <=> (3S)-3-Hydroxyadipyl-CoA in the cytosol. 2,3-dehydroadipyl-CoA hydratase (EC 4.2.1.17), encoded by WP_005273627.1.
- (3S)-3-Hydroxyadipyl-CoA + NAD+ <=> H+ + NADH + 3-Oxoadipyl-CoA in the cytosol. 3-hydroxyadipyl-CoA dehydrogenase (NAD+) (EC 1.1.1.35), no gene assigned.
- H2O + NADP+ + Propanal => 2 H+ + NADPH + Propionate (n-C3:0) in the cytosol. Aldehyde dehydrogenase (propanal, NADP), encoded by WP_005268881.1.
- Allantoate + 2 H+ + 2 H2O => CO2 + 2 Ammonium + (-)-Ureidoglycolate in the cytosol. Allantoate amidohydrolase (EC 3.5.3.9), encoded by WP_005271122.1 or WP_005273052.1.
- D Arabinose <=> D-Ribulose in the cytosol. L-fucose isomerase (EC 5.3.1.3), no gene assigned.
- L-Arabinose <=> L-Ribulose in the cytosol. L-arabinose isomerase (EC 5.3.1.4), no gene assigned.
- ATP + L-Ribulose => ADP + H+ + L-Ribulose 5-phosphate in the cytosol. L-ribulokinase (L-ribulose) (EC 2.7.1.16), encoded by WP_005267417.1 or WP_005267423.1.
- L-Ribulose 5-phosphate <=> D-Xylulose 5-phosphate in the cytosol. L-ribulose-phosphate 4-epimerase (EC 5.1.3.4), encoded by WP_043845508.1.
- Cytidine + H2O => Cytosine + D-Ribose in the cytosol. Cytidine hydrolase (EC 3.2.2.8), encoded by WP_005274949.1.
- ATP + D-Ribose => ADP + H+ + Alpha-D-Ribose 5-phosphate in the cytosol. Ribokinase (EC 2.7.1.15), encoded by WP_005274953.1.
- ATP + Deoxyribose => 2-Deoxy-D-ribose 5-phosphate + ADP + H+ in the cytosol. Deoxyribokinase (EC 2.7.1.15), no gene assigned.
- 2-Deoxy-D-ribose 5-phosphate => Acetaldehyde + Glyceraldehyde 3-phosphate in the cytosol. Deoxyribose-phosphate aldolase (EC 4.1.2.4), encoded by WP_005269948.1.
- Acetaldehyde + H2O + NAD+ => Acetate + 2 H+ + NADH in the cytosol. Aldehyde dehydrogenase (acetaldehyde, NAD) (EC 1.2.1.5), encoded by WP_005266122.1 or WP_005268881.1 or WP_005271718.1 or WP_005275158.1 or WP_081608647.1.
- Acetaldehyde + H2O + NADP+ => Acetate + 2 H+ + NADPH in the cytosol. Aldehyde dehydrogenase (acetaldehyde, NADP) (EC 1.2.1.5), encoded by WP_005268881.1 or WP_081608586.1.
- Formyl-CoA + Oxalate <=> Formate + Oxalyl-CoA in the cytosol. Formyl-CoA Transferase (EC 2.8.3.16), encoded by WP_043847728.1.
- ATP + D-Galactose <=> ADP + Alpha-D-Galactose 1-phosphate + H+ in the cytosol. Galactokinase (EC 2.7.1.6), encoded by WP_005272372.1.
- Alpha-D-Galactose 1-phosphate + UDPglucose <=> D-Glucose 1-phosphate + UDPgalactose in the cytosol. UDPglucose--hexose-1-phosphate uridylyltransferase (EC 2.7.7.12), no gene assigned.
- Maltopentaose + Phosphate <=> D-Glucose 1-phosphate + Maltotetraose in the cytosol. Maltodextrin phosphorylase (maltopentaose) (EC 2.4.1.1), no gene assigned.
- D-Glucose 1-phosphate <=> D-Glucose 6-phosphate in the cytosol. Phosphoglucomutase (EC 5.4.2.5), encoded by WP_005274446.1.
- D-Glucose 6-phosphate + UDPglucose => H+ + Alpha,alpha'-Trehalose 6-phosphate + UDP in the cytosol. Alpha,alpha-trehalose-phosphate synthase (UDP-forming) (EC 2.4.1.15), encoded by WP_005272289.1.
- Maltose + Maltotetraose => D-Glucose + Maltopentaose in the cytosol. Amylomaltase (maltotetraose) (EC 2.4.1.25), encoded by WP_005274395.1.
- Maltose + Maltopentaose => D-Glucose + Maltohexaose in the cytosol. Amylomaltase (maltopentaose) (EC 2.4.1.25), encoded by WP_005274395.1.
- Maltose + Maltohexaose => D-Glucose + Maltoheptaose in the cytosol. Amylomaltase (maltohexaose) (EC 2.4.1.25), encoded by WP_005274395.1.
- H2O + Maltotetraose => D-Glucose + Maltotriose in the cytosol. Maltodextrin glucosidase (maltotetraose), no gene assigned.
- Maltose + Maltotriose => D-Glucose + Maltotetraose in the cytosol. Amylomaltase (maltotriose) (EC 2.4.1.25), encoded by WP_005274395.1.
- H2O + Maltotriose => D-Glucose + Maltose in the cytosol. Maltodextrin glucosidase (maltotriose) (EC 3.2.1.20), no gene assigned.
- Trehalose <=> Maltose in the cytosol. Maltose trehalose isomerase (EC 5.4.99.16), encoded by WP_005268714.1 or WP_005268977.1.
- UDPglucose <=> UDPgalactose in the cytosol. UDPglucose 4-epimerase (EC 5.1.3.2), encoded by WP_005267711.1 or WP_005268522.1 or WP_005270461.1 or WP_005273302.1.
- D-Glucarate => 5-Dehydro-4-deoxy-D-glucarate + H2O in the cytosol. Glucarate dehydratase (EC 4.2.1.40), encoded by WP_005272771.1 or WP_081608635.1.
- 5-Dehydro-4-deoxy-D-glucarate => 2-Hydroxy-3-oxopropanoate + Pyruvate in the cytosol. 5-dehydro-4-deoxyglucarate aldolase (EC 4.1.2.20), no gene assigned.
- Hydroxypyruvate <=> 2-Hydroxy-3-oxopropanoate in the cytosol. Hydroxypyruvate isomerase (EC 5.3.1.22), encoded by WP_005270789.1.
- 2-Hydroxy-3-oxopropanoate + H+ + NADH <=> (R)-Glycerate + NAD+ in the cytosol. Tartronate semialdehyde reductase (EC 1.1.1.60), encoded by WP_005270788.1.
- D-Glucuronate 1-phosphate + H2O => D-Glucuronate + Phosphate in the periplasm. Glucuronate 1-phosphate phosphatase (periplasm), no gene assigned.
- ATP + D-Fructose => ADP + D-Fructose 6-phosphate + H+ in the cytosol. Hexokinase (D-fructose:ATP) (EC 2.7.1.4), encoded by WP_043847768.1.
- D-Mannose 6-phosphate <=> D-Fructose 6-phosphate in the cytosol. Mannose-6-phosphate isomerase (EC 5.3.1.8), encoded by WP_005268884.1 or WP_005269036.1 or WP_005274376.1.
- H+ + Hydroxypyruvate + NADH => (R)-Glycerate + NAD+ in the cytosol. Hydroxypyruvate reductase (NADH) (EC 1.1.1.81), encoded by WP_005268338.1 or WP_005268811.1 or WP_005272833.1.
- H+ + Hydroxypyruvate + NADPH => (R)-Glycerate + NADP+ in the cytosol. Hydroxypyruvate reductase (NADPH) (EC 1.1.1.81), encoded by WP_005268338.1.
- Myo-Inositol + NADP+ <=> H+ + NADPH + 2-Inosose in the cytosol. Ketoinositol reductase, encoded by WP_005270692.1 or WP_005270702.1.
- H2O + Lactose => D-Galactose + D-Glucose in the periplasm. B-galactosidase (EC 3.2.1.23), no gene assigned.
- H2O + L-Lactaldehyde + NAD+ => 2 H+ + L-Lactate + NADH in the cytosol. Lactaldehyde dehydrogenase (EC 1.2.1.22), encoded by WP_005266122.1 or WP_005268881.1 or WP_005271718.1 or WP_081608664.1.
- D-Malate + NAD+ => CO2 + NADH + Pyruvate in the cytosol. Malate decarboxylating oxidoreductase (decarboxylating) (EC 1.1.1.83), encoded by WP_005272436.1.
- H2O + Oxaloacetate + Propanoyl-CoA => 2-Methylcitrate + CoA + H+ in the cytosol. 2-methylcitrate synthase (EC 2.3.3.5), no gene assigned.
- 2-Methylcitrate => Cis-2-Methylaconitate + H2O in the cytosol. 2-methylcitrate dehydratase (EC 4.2.1.79), encoded by WP_005272000.1.
- Cis-2-Methylaconitate + H2O <=> Methylisocitrate in the cytosol. 2-methylisocitrate dehydratase (EC 4.2.1.99), no gene assigned.
- H2O + 2-Oxopent-4-enoate => 4-Hydroxy-2-oxopentanoate in the cytosol. 2-oxopent-4-enoate hydratase (EC 4.2.1.80), encoded by WP_005271941.1.
- 4-Hydroxy-2-oxopentanoate => Acetaldehyde + Pyruvate in the cytosol. 4-hydroxy-2-oxopentanoate aldolase (EC 4.1.3.39), no gene assigned.
- 2-Phosphoglycolate + H2O => Glycolate + Phosphate in the cytosol. Phosphoglycolate phosphatase (EC 3.1.3.18), encoded by WP_005266677.1.
- Glycolate + Ubiquinone-8 => Glyoxylate + Ubiquinol-8 in the cytosol. Glycolate oxidase, encoded by WP_005271250.1.
- Glycolate + Menaquinone 8 => Glyoxylate + Menaquinol 8 in the cytosol. Glycolate oxidase, encoded by WP_005271250.1.
- 2-Demethylmenaquinone 8 + Glycolate => 2-Demethylmenaquinol 8 + Glyoxylate in the cytosol. Glycolate oxidase, encoded by WP_005271250.1.
- D-Mannose 1-phosphate <=> D-Mannose 6-phosphate in the cytosol. Phosphomannomutase (EC 5.4.2.8), encoded by WP_043846898.1 or WP_043847145.1 or WP_081608570.1.
- H2O + D-Mannose 6-phosphate => D-Mannose + Phosphate in the cytosol. Mannose 6-phosphate phosphatase, encoded by WP_005272032.1.
- ATP + D-Mannose => ADP + H+ + D-Mannose 6-phosphate in the cytosol. Hexokinase (D-mannose:ATP) (EC 2.7.1.7), no gene assigned.
- Phosphate + Propanoyl-CoA => CoA + Propanoyl phosphate in the cytosol. Phosphate acetyltransferase (EC 2.3.1.8), encoded by WP_081608538.1.
- H2O + Uridine => D-Ribose + Uracil in the cytosol. Uridine hydrolase (EC 3.2.2.3), encoded by WP_005274949.1.
- (S)-3-Methyl-2-oxopentanoate + CoA + Ferredoxin (oxidized form 4:2) <=> CO2 + H+ + 2-Methylbutanoyl-CoA + Ferredoxin (reduced form 4:2) in the cytosol. 3-methyl-2-oxopentanoate dehydrogenase (ferredoxin), no gene assigned.
- Gamma-glutamyl-gamma-butyraldehyde + H2O + NADP+ <=> Gamma-glutamyl-gamma aminobutyric acid + 2 H+ + NADPH in the cytosol. Gamma-glutamyl-gamma aminobutyric acid dehydrogenase (EC 1.2.1.-), encoded by WP_005266122.1.
- Gamma-glutamyl-gamma aminobutyric acid + H2O => 4-Aminobutanoate + L-Glutamate in the cytosol. Gamma-glutamyl-gamma-aminobutyric acid hydrolase (EC 3.5.1.94), encoded by WP_081608509.1.
- ATP + L-Glutamate + Putrescine => ADP + Gamma-glutamyl-putrescine + H+ + Phosphate in the cytosol. Gamma glutamyl putrescine synthase (EC 6.3.1.11), no gene assigned.
- Gamma-glutamyl-putrescine + H2O + O2 => Gamma-glutamyl-gamma-butyraldehyde + Hydrogen peroxide + Ammonium in the cytosol. Gamma glutamyl putrescine oxidase, encoded by WP_005269489.1 or WP_005272574.1.